Path2Models BMID000000142389: genome-scale metabolic model of Arthrospira platensis (strain NIES-39 / IAM M-135)
Generated automatically from KEGG and MetaCyc with the SuBliMinaL Toolbox for the Path2Models project (PMID 24180668). The file also holds 913 placeholder transport steps without genes, one for each metabolite, which are not listed.

The model has 876 reactions, 1768 metabolites and 553 genes. Metabolites by compartment: intracellular 868, extracellular 867, biomass 33.
The model assigns no subsystems; reactions are grouped by the KEGG pathway of their KEGG reaction, so a group may be only a fragment of its pathway. Arrows are two-way because the pipeline did not curate directions.

Subsystems (reactions, genes):
- Purine metabolism: 68, 55
- Pyrimidine metabolism: 57, 41
- Porphyrin and chlorophyll metabolism: 56, 43
- Fatty acid biosynthesis: 44, 15
- Amino sugar and nucleotide sugar metabolism: 38, 33
- Arginine and proline metabolism: 37, 28
- Glycolysis / Gluconeogenesis: 36, 37
- Pyruvate metabolism: 31, 36
- Alanine, aspartate and glutamate metabolism: 29, 23
- Phenylalanine, tyrosine and tryptophan biosynthesis: 29, 19
- Cysteine and methionine metabolism: 28, 34
- Ubiquinone and other terpenoid-quinone biosynthesis: 26, 20
- Citrate cycle (TCA cycle): 25, 20
- Starch and sucrose metabolism: 24, 29
- Valine, leucine and isoleucine biosynthesis: 24, 14
- Carotenoid biosynthesis: 24, 9
- Aminoacyl-tRNA biosynthesis: 23, 26
- Carbon fixation pathways in prokaryotes: 22, 33
- Methane metabolism: 21, 33
- Carbon fixation in photosynthetic organisms: 21, 21
- Glyoxylate and dicarboxylate metabolism: 21, 23
- Pentose phosphate pathway: 20, 19
- Folate biosynthesis: 20, 16
- Terpenoid backbone biosynthesis: 19, 13
- One carbon pool by folate: 19, 12
- Glycine, serine and threonine metabolism: 18, 20
- Pantothenate and CoA biosynthesis: 18, 15
- Reactions with no subsystem: 17, 25
- Fructose and mannose metabolism: 14, 14
- Glutathione metabolism: 14, 10
- Peptidoglycan biosynthesis: 14, 10
- Nicotinate and nicotinamide metabolism: 14, 14
- Biotin metabolism: 14, 11
- Lysine biosynthesis: 12, 13
- Glycerophospholipid metabolism: 12, 11
- Galactose metabolism: 11, 9
- Valine, leucine and isoleucine degradation: 11, 7
- Cyanoamino acid metabolism: 11, 8
- Nitrogen metabolism: 11, 9
- Glycerolipid metabolism: 11, 9
- Propanoate metabolism: 10, 12
- Histidine metabolism: 10, 11
- Butanoate metabolism: 9, 16
- Riboflavin metabolism: 9, 5
- Biosynthesis of unsaturated fatty acids: 8, 9
- Tyrosine metabolism: 8, 8
- Sulfur metabolism: 8, 9
- Streptomycin biosynthesis: 8, 13
- D-Glutamine and D-glutamate metabolism: 7, 8
- Phenylalanine metabolism: 7, 6
- Selenocompound metabolism: 7, 7
- Chlorocyclohexane and chlorobenzene degradation: 6, 1
- Thiamine metabolism: 6, 9
- Lipoic acid metabolism: 6, 4
- Inositol phosphate metabolism: 5, 3
- Taurine and hypotaurine metabolism: 5, 6
- C5-Branched dibasic acid metabolism: 5, 8
- Fatty acid degradation: 4, 5
- Tryptophan metabolism: 4, 2
- Polyketide sugar unit biosynthesis: 4, 7
- Lipopolysaccharide biosynthesis: 4, 6
- Pentose and glucuronate interconversions: 3, 3
- Benzoate degradation: 3, 4
- Glucosinolate biosynthesis: 3, 2
- Xylene degradation: 3, 3
- Nitrotoluene degradation: 3, 1
- Vitamin B6 metabolism: 3, 4
- Fatty acid elongation: 2, 2
- beta-Alanine metabolism: 2, 2
- Isoquinoline alkaloid biosynthesis: 2, 2
- Dioxin degradation: 2, 3
- Tropane, piperidine and pyridine alkaloid biosynthesis: 2, 2
- Fluorobenzoate degradation: 2, 1
- Phosphonate and phosphinate metabolism: 2, 2
- D-Alanine metabolism: 2, 2
- Sphingolipid metabolism: 2, 1
- Toluene degradation: 2, 1
- Chloroalkane and chloroalkene degradation: 2, 3
- Naphthalene degradation: 2, 3
- Aminobenzoate degradation: 2, 2
- Retinol metabolism: 2, 1
- Ascorbate and aldarate metabolism: 1, 1
- Synthesis and degradation of ketone bodies: 1, 1
- Lysine degradation: 1, 1
- Biosynthesis of siderophore group nonribosomal peptides: 1, 1
- Atrazine degradation: 1, 3
- Novobiocin biosynthesis: 1, 2
- Benzoxazinoid biosynthesis: 1, 1
- Butirosin and neomycin biosynthesis: 1, 3
- Biosynthesis of vancomycin group antibiotics: 1, 2
- Tetracycline biosynthesis: 1, 4
- Aflatoxin biosynthesis: 1, 4
- Arachidonic acid metabolism: 1, 1
- Linoleic acid metabolism: 1, 1
- Zeatin biosynthesis: 1, 1
- N-Glycan biosynthesis: 1, 2
- Phenylpropanoid biosynthesis: 1, 1
- Biosynthesis of ansamycins: 1, 1

Biomass reaction BIOMASS_REACTION: glycine + L-tyrosine zwitterion + L-aspartate(1-) + L-lysinium(1+) + L-threonine zwitterion + L-isoleucine zwitterion + L-leucine zwitterion + L-valine zwitterion + L-argininium(1+) + L-asparagine zwitterion + glutamate(1-) + L-glutamine zwitterion + L-proline + L-histidine zwitterion + L-alanine zwitterion + L-serine + L-cysteine zwitterion + L-methionine zwitterion + L-phenylalanine + L-tryptophan zwitterion + AMP + GMP(3-) + CMP + UMP(2-) + dAMP + dGMP(2-) + dCMP(2-) + dTMP + glycogen + ATP => ADP + phosphate + biomass